# Carbon metabolism - Drosophila grimshawi
KEGG pathway dgr01200
Organism: Drosophila grimshawi (Eukaryotes > Animals > Insects > Diptera)
Genes are placed on KEGG's reference pathway by orthology. The organism may not use every step.
Class: Pathway map

Carbon metabolism is the most basic aspect of life. This map presents an overall view of central carbon metabolism, where the number of carbons is shown for each compound denoted by a circle, excluding a cofactor (CoA, CoM, THF, or THMPT) that is replaced by an asterisk. The map contains carbon utilization pathways of glycolysis (map00010), pentose phosphate pathway (map00030), and citrate cycle (map00020), and six known carbon fixation pathways (map00710 and map00720) as well as some pathways of methane metabolism (map00680). The six carbon fixation pathways are: (1) reductive pentose phosphate cycle (Calvin cycle) in plants and cyanobacteria that perform oxygenic photosynthesis, (2) reductive citrate cycle in photosynthetic green sulfur bacteria and some chemolithoautotrophs, (3) 3-hydroxypropionate bi-cycle in photosynthetic green nonsulfur bacteria, two variants of 4-hydroxybutyrate pathways in Crenarchaeota called (4) hydroxypropionate-hydroxybutyrate cycle and (5) dicarboxylate-hydroxybutyrate cycle, and (6) reductive acetyl-CoA pathway in methanogenic bacteria.

[Pentose phosphate pathway (Pentose phosphate cycle) (module M00004, complete in this genome)]
1) beta-D-Glucose 6-phosphate => D-Glucono-1,5-lactone 6-phosphate. beta-D-Glucose 6-phosphate + NADP+ <=> D-Glucono-1,5-lactone 6-phosphate + NADPH + H+ (R02736, EC 1.1.1.363, 1.1.1.49). Catalysed by glucose-6-phosphate 1-dehydrogenase: 6557261, Zw (6564857). Alternatively: beta-D-Glucose 6-phosphate + NAD+ <=> D-Glucono-1,5-lactone 6-phosphate + NADH + H+ (R10907, EC 1.1.1.363). Catalysed by glucose-6-phosphate 1-dehydrogenase: 6557261, Zw.
2) D-Glucono-1,5-lactone 6-phosphate => 6-Phospho-D-gluconate. D-Glucono-1,5-lactone 6-phosphate + H2O <=> 6-Phospho-D-gluconate (R02035, EC 3.1.1.31). Catalysed by 6-phosphogluconolactonase: 6564529.
3) 6-Phospho-D-gluconate => D-Ribulose 5-phosphate. 6-Phospho-D-gluconate + NADP+ <=> D-Ribulose 5-phosphate + CO2 + NADPH + H+ (R01528, EC 1.1.1.44). Catalysed by 6-phosphogluconate dehydrogenase: Pgd (6566362). Alternatively: 6-Phospho-D-gluconate + NAD+ <=> D-Ribulose 5-phosphate + CO2 + NADH + H+ (R10221, EC 1.1.1.343). Catalysed by 6-phosphogluconate dehydrogenase: Pgd.
4) D-Ribulose 5-phosphate <=> D-Xylulose 5-phosphate (R01529, EC 5.1.3.1). Catalysed by ribulose-phosphate 3-epimerase: Rpe (6559851).
5) From the product of step 3: D-Ribulose 5-phosphate <=> D-Ribose 5-phosphate. D-Ribose 5-phosphate <=> D-Ribulose 5-phosphate (R01056, EC 5.3.1.6). Catalysed by ribose 5-phosphate isomerase A: Rpi (6570774).
6) D-Ribose 5-phosphate + D-Xylulose 5-phosphate <=> Sedoheptulose 7-phosphate + D-Glyceraldehyde 3-phosphate. Sedoheptulose 7-phosphate + D-Glyceraldehyde 3-phosphate <=> D-Ribose 5-phosphate + D-Xylulose 5-phosphate (R01641, EC 2.2.1.1). Catalysed by transketolase: 6567979.
7) Sedoheptulose 7-phosphate + D-Glyceraldehyde 3-phosphate <=> D-Erythrose 4-phosphate + D-Fructose 6-phosphate (R08575, EC 2.2.1.2). Catalysed by transaldolase: Taldo (6560668), 6567211.
8) D-Erythrose 4-phosphate + D-Xylulose 5-phosphate <=> D-Fructose 6-phosphate + D-Glyceraldehyde 3-phosphate. D-Fructose 6-phosphate + D-Glyceraldehyde 3-phosphate <=> D-Erythrose 4-phosphate + D-Xylulose 5-phosphate (R01067, EC 2.2.1.1). Catalysed by transketolase: 6567979.
9) D-Fructose 6-phosphate <=> alpha-D-Glucose 6-phosphate. alpha-D-Glucose 6-phosphate <=> D-Fructose 6-phosphate (R13199, EC 5.3.1.9). Catalysed by glucose-6-phosphate isomerase: Pgi (6568745).
10) alpha-D-Glucose 6-phosphate <=> beta-D-Glucose 6-phosphate (R02739, EC 5.3.1.9). Catalysed by glucose-6-phosphate isomerase: Pgi.

[Glycolysis (Embden-Meyerhof pathway), glucose => pyruvate (module M00001, complete in this genome)]
1) alpha-D-Glucose => alpha-D-Glucose 6-phosphate. ATP + alpha-D-Glucose <=> ADP + alpha-D-Glucose 6-phosphate (R01786, EC 2.7.1.1). Catalysed by hexokinase: 6560456, Hex-t1 (6564329), Hex-t2 (6564330), Hex-A (6565266). Alternatively: alpha-D-Glucose + ADP <=> alpha-D-Glucose 6-phosphate + AMP (R09085, EC 2.7.1.147). Catalysed by ADP-dependent glucokinase: 6556704.
2) alpha-D-Glucose 6-phosphate <=> D-Fructose 6-phosphate. Reaction R13199 (Pgi), as in step 9 of module M00004.
3) D-Fructose 6-phosphate => D-Fructose 1,6-bisphosphate. ATP + D-Fructose 6-phosphate <=> ADP + D-Fructose 1,6-bisphosphate (R00756, EC 2.7.1.11). Catalysed by 6-phosphofructokinase 1: Pfk (6559765).
4) D-Fructose 1,6-bisphosphate <=> Glycerone phosphate + D-Glyceraldehyde 3-phosphate (R01068, EC 4.1.2.13). Catalysed by fructose-bisphosphate aldolase, class I: Ald1 (6563193), 6563319.
5) Glycerone phosphate <=> D-Glyceraldehyde 3-phosphate. D-Glyceraldehyde 3-phosphate <=> Glycerone phosphate (R01015, EC 5.3.1.1). Catalysed by triosephosphate isomerase (TIM): Tpi (6563771).
6) D-Glyceraldehyde 3-phosphate <=> 3-Phospho-D-glyceroyl phosphate. D-Glyceraldehyde 3-phosphate + Orthophosphate + NAD+ <=> 3-Phospho-D-glyceroyl phosphate + NADH + H+ (R01061, EC 1.2.1.12). Catalysed by glyceraldehyde 3-phosphate dehydrogenase (phosphorylating): 6561300, 6569141.
7) 3-Phospho-D-glyceroyl phosphate <=> 3-Phospho-D-glycerate. ATP + 3-Phospho-D-glycerate <=> ADP + 3-Phospho-D-glyceroyl phosphate (R01512, EC 2.7.2.3). Catalysed by phosphoglycerate kinase: 6562950, Pgk (6562952).
8) 3-Phospho-D-glycerate <=> 2-Phospho-D-glycerate. 2-Phospho-D-glycerate <=> 3-Phospho-D-glycerate (R01518, EC 5.4.2.11). Catalysed by 2,3-bisphosphoglycerate-dependent phosphoglycerate mutase: 6568100, 6568369, 6569861.
9) 2-Phospho-D-glycerate <=> Phosphoenolpyruvate. 2-Phospho-D-glycerate <=> Phosphoenolpyruvate + H2O (R00658, EC 4.2.1.11). Catalysed by enolase 1/2/3: Eno (6570241).
10) Phosphoenolpyruvate => Pyruvate. ATP + Pyruvate <=> ADP + Phosphoenolpyruvate (R00200, EC 2.7.1.40). Catalysed by pyruvate kinase: 6557621, 6557662, 6564317, 6568115, 6568116.

[Citrate cycle (TCA cycle, Krebs cycle) (module M00009, complete in this genome)]
1) Acetyl-CoA + Oxaloacetate <=> Citrate. Citrate + CoA <=> Acetyl-CoA + H2O + Oxaloacetate (R00351, EC 2.3.3.1). Catalysed by citrate synthase: kdn (6565964).
2) Citrate => Isocitrate. Citrate <=> cis-Aconitate + H2O (R01325, EC 4.2.1.3). Catalysed by aconitate hydratase: mAcon1 (6562636), Irp-1B (6563021), mAcon2 (6563456). Then: Isocitrate <=> cis-Aconitate + H2O (R01900, EC 4.2.1.3). Catalysed by aconitate hydratase: mAcon1, Irp-1B, mAcon2. Alternatively: Citrate <=> Isocitrate (R01324, EC 4.2.1.3). Catalysed by aconitate hydratase: mAcon1, Irp-1B, mAcon2.
3) Isocitrate => 2-Oxoglutarate. Isocitrate + NADP+ <=> Oxalosuccinate + NADPH + H+ (R01899, EC 1.1.1.42). Catalysed by isocitrate dehydrogenase: Idh (6558822). Then: Oxalosuccinate <=> 2-Oxoglutarate + CO2 (R00268, EC 1.1.1.42). Catalysed by isocitrate dehydrogenase: Idh. Alternatively: Isocitrate + NADP+ <=> 2-Oxoglutarate + CO2 + NADPH + H+ (R00267, EC 1.1.1.42). Catalysed by isocitrate dehydrogenase: Idh. Alternatively: Isocitrate + NAD+ <=> 2-Oxoglutarate + CO2 + NADH + H+ (R00709, EC 1.1.1.41). Catalysed by isocitrate dehydrogenase (NAD+): 116805106, 6557601, 6559932, Idh3g (6564409), Idh3b (6567897), Idh3a (6569496).
4) 2-Oxoglutarate + Enzyme N6-(lipoyl)lysine => [Dihydrolipoyllysine-residue succinyltransferase] S-succinyldihydrolipoyllysine. 2-Oxoglutarate + Thiamin diphosphate <=> 3-Carboxy-1-hydroxypropyl-ThPP + CO2 (R00621, EC 1.2.4.2). Catalysed by 2-oxoglutarate dehydrogenase E1 component: Nc73EF (6556532), 6558628. Then: 3-Carboxy-1-hydroxypropyl-ThPP + Enzyme N6-(lipoyl)lysine <=> [Dihydrolipoyllysine-residue succinyltransferase] S-succinyldihydrolipoyllysine + Thiamin diphosphate (R03316, EC 1.2.4.2). Catalysed by 2-oxoglutarate dehydrogenase E1 component: Nc73EF, 6558628. Alternatively: 2-Oxoglutarate + Enzyme N6-(lipoyl)lysine <=> [Dihydrolipoyllysine-residue succinyltransferase] S-succinyldihydrolipoyllysine + CO2 (R01700, EC 1.2.4.2). Catalysed by 2-oxoglutarate dehydrogenase E1 component: Nc73EF, 6558628.
5) [Dihydrolipoyllysine-residue succinyltransferase] S-succinyldihydrolipoyllysine => Succinyl-CoA + Enzyme N6-(dihydrolipoyl)lysine. Succinyl-CoA + Enzyme N6-(dihydrolipoyl)lysine <=> CoA + [Dihydrolipoyllysine-residue succinyltransferase] S-succinyldihydrolipoyllysine (R02570, EC 2.3.1.61). Catalysed by 2-oxoglutarate dehydrogenase E2 component (dihydrolipoamide succinyltransferase): 6563518, 6563732.
6) Enzyme N6-(dihydrolipoyl)lysine => Enzyme N6-(lipoyl)lysine. Enzyme N6-(dihydrolipoyl)lysine + NAD+ <=> Enzyme N6-(lipoyl)lysine + NADH + H+ (R07618, EC 1.8.1.4). Catalysed by dihydrolipoyl dehydrogenase: 6558017.
7) Succinyl-CoA <=> Succinate. GTP + Succinate + CoA <=> GDP + Orthophosphate + Succinyl-CoA (R00432, EC 6.2.1.4). Catalysed by succinyl-CoA synthetase alpha subunit: Scsalpha1 (6558392), Scsalpha2 (6564670); succinyl-CoA synthetase beta subunit: ScsbetaG (6557334), ScsbetaA (6567958). Alternatively: ITP + Succinate + CoA <=> IDP + Orthophosphate + Succinyl-CoA (R00727, EC 6.2.1.4). Catalysed by succinyl-CoA synthetase alpha subunit: Scsalpha1, Scsalpha2; succinyl-CoA synthetase beta subunit: ScsbetaG, ScsbetaA.
8) Succinate <=> Fumarate. Quinone + Succinate <=> Hydroquinone + Fumarate (R02164, EC 1.3.5.1). Catalysed by succinate dehydrogenase (ubiquinone) flavoprotein subunit: SdhAL (6556848), SdhA (6568680); succinate dehydrogenase (ubiquinone) iron-sulfur subunit: SdhB (6559534), 6562289, SdhBL (6565739); succinate dehydrogenase (ubiquinone) cytochrome b560 subunit: SdhCL (6563734), SdhC (6564331); succinate dehydrogenase (ubiquinone) membrane anchor subunit: SdhD (6567237).
9) Fumarate <=> (S)-Malate. (S)-Malate <=> Fumarate + H2O (R01082, EC 4.2.1.2). Catalysed by fumarate hydratase, class II: 6556765, 6556774, 6565645, 6566114.
10) (S)-Malate <=> Oxaloacetate. (S)-Malate + NAD+ <=> Oxaloacetate + NADH + H+ (R00342, EC 1.1.1.37). Catalysed by malate dehydrogenase: Mdh1 (6567098); malate dehydrogenase: 6559769, 6559963, Mdh2 (6563870).

[Malonate semialdehyde pathway, propanoyl-CoA => acetyl-CoA (module M00013, complete in this genome)]
1) Propanoyl-CoA => Propenoyl-CoA. Electron-transferring flavoprotein + Propanoyl-CoA <=> Reduced electron-transferring flavoprotein + Propenoyl-CoA (R04432, EC 1.3.8.1). Catalysed by butyryl-CoA dehydrogenase: Arc42 (6567774), 6568364. Alternatively: Propanoyl-CoA + Oxygen <=> Propenoyl-CoA + Hydrogen peroxide (R12356, EC 1.3.3.6). Catalysed by acyl-CoA oxidase: 6559236, 6559386, Acox57D-d (6559387), 6559975, ACOX1 (6560814), Acox3 (6561650), 6564606, 6566992.
2) Propenoyl-CoA => 3-Hydroxypropionyl-CoA. 3-Hydroxypropionyl-CoA <=> Propenoyl-CoA + H2O (R03045, EC 4.2.1.17). Catalysed by enoyl-CoA hydratase: Echs1 (6560501).
3) 3-Hydroxypropionyl-CoA => 3-Hydroxypropanoate. 3-Hydroxypropanoate + CoA <=> 3-Hydroxypropionyl-CoA + H2O (R03158, EC 3.1.2.4). Catalysed by 3-hydroxyisobutyryl-CoA hydrolase: Hibch (6568518).
4) 3-Hydroxypropanoate => 3-Oxopropanoate. 3-Hydroxypropanoate + NAD+ <=> 3-Oxopropanoate + NADH + H+ (R01608, EC 1.1.1.59). Catalysed by 3-hydroxyisobutyrate/3-hydroxypropionate dehydrogenase: 6559410.
5) 3-Oxopropanoate => Acetyl-CoA. 3-Oxopropanoate + CoA + NAD+ <=> Acetyl-CoA + CO2 + NADH + H+ (R00705, EC 1.2.1.18, 1.2.1.27). Catalysed by malonate-semialdehyde dehydrogenase (acetylating) / methylmalonate-semialdehyde dehydrogenase: 6566291. Alternatively: 3-Oxopropanoate + CoA + NADP+ <=> Acetyl-CoA + CO2 + NADPH + H+ (R00706, EC 1.2.1.18). Catalysed by malonate-semialdehyde dehydrogenase (acetylating) / methylmalonate-semialdehyde dehydrogenase: 6566291.

[Glycine cleavage system (module M00621, complete in this genome)]
1) Glycine + Lipoylprotein <=> [Protein]-S8-aminomethyldihydrolipoyllysine + CO2 (R03425, EC 1.4.4.2). Catalysed by glycine cleavage system P protein (glycine dehydrogenase): 6563938.
2) [Protein]-S8-aminomethyldihydrolipoyllysine + Tetrahydrofolate <=> Dihydrolipoylprotein + 5,10-Methylenetetrahydrofolate + Ammonia (R04125, EC 2.1.2.10). Catalysed by glycine cleavage system T protein (aminomethyltransferase): 6561598.
3) Dihydrolipoylprotein => Lipoylprotein. Dihydrolipoylprotein + NAD+ <=> Lipoylprotein + NADH + H+ (R03815, EC 1.8.1.4). Catalysed by dihydrolipoyl dehydrogenase: 6558017.
4) From the substrate of step 2: Glycine + Tetrahydrofolate => Ammonia + 5,10-Methylenetetrahydrofolate. Glycine + Tetrahydrofolate + NAD+ <=> 5,10-Methylenetetrahydrofolate + Ammonia + CO2 + NADH + H+ (R01221, EC 1.4.1.27). Catalysed by glycine cleavage system P protein (glycine dehydrogenase): 6563938; dihydrolipoyl dehydrogenase: 6558017; glycine cleavage system T protein (aminomethyltransferase): 6561598; glycine cleavage system H protein: ppl (6556502).

[Serine biosynthesis, glycerate-3P => serine (module M00020, complete in this genome)]
1) 3-Phospho-D-glycerate => 3-Phosphonooxypyruvate. 3-Phospho-D-glycerate + NAD+ <=> 3-Phosphonooxypyruvate + NADH + H+ (R01513, EC 1.1.1.95). Catalysed by D-3-phosphoglycerate dehydrogenase / 2-oxoglutarate reductase: 6566900.
2) 3-Phosphonooxypyruvate => O-Phospho-L-serine. O-Phospho-L-serine + 2-Oxoglutarate <=> 3-Phosphonooxypyruvate + L-Glutamate (R04173, EC 2.6.1.52). Catalysed by phosphoserine aminotransferase: 6569739.
3) O-Phospho-L-serine => L-Serine. O-Phospho-L-serine + H2O <=> L-Serine + Orthophosphate (R00582, EC 3.1.3.3). Catalysed by phosphoserine phosphatase: aay (6557196).

[Reductive pentose phosphate cycle (Calvin cycle) (module M00165, partly present)]
1) CO2 + D-Ribulose 1,5-bisphosphate => 3-Phospho-D-glycerate. Reaction R00024. No gene is listed for this step.
2) 3-Phospho-D-glycerate <=> 3-Phospho-D-glyceroyl phosphate. Reaction R01512 (6562950, Pgk), as in step 7 of module M00001.
3) 3-Phospho-D-glyceroyl phosphate <=> D-Glyceraldehyde 3-phosphate. Reaction R01061 (6561300, 6569141), as in step 6 of module M00001.
4) D-Glyceraldehyde 3-phosphate <=> Glycerone phosphate. Reaction R01015 (Tpi), as in step 5 of module M00001.
5) D-Glyceraldehyde 3-phosphate + Glycerone phosphate <=> D-Fructose 1,6-bisphosphate. Reaction R01068 (Ald1, 6563319), as in step 4 of module M00001.
6) D-Fructose 1,6-bisphosphate => D-Fructose 6-phosphate. D-Fructose 1,6-bisphosphate + H2O <=> D-Fructose 6-phosphate + Orthophosphate (R00762, EC 3.1.3.11). Catalysed by fructose-1,6-bisphosphatase I: fbp (6567037).
7) D-Fructose 6-phosphate + D-Glyceraldehyde 3-phosphate <=> D-Erythrose 4-phosphate + D-Xylulose 5-phosphate. Reaction R01067 (6567979), as in step 8 of module M00004.
8) D-Erythrose 4-phosphate + Glycerone phosphate => Sedoheptulose 1,7-bisphosphate. Sedoheptulose 1,7-bisphosphate <=> Glycerone phosphate + D-Erythrose 4-phosphate (R01829, EC 4.1.2.13). Catalysed by fructose-bisphosphate aldolase, class I: Ald1, 6563319.
9) From the product of step 7: D-Erythrose 4-phosphate + D-Fructose 6-phosphate <=> Sedoheptulose 7-phosphate + D-Glyceraldehyde 3-phosphate. Reaction R08575 (Taldo, 6567211), as in step 7 of module M00004.
10) From the product of step 8: Sedoheptulose 1,7-bisphosphate => Sedoheptulose 7-phosphate. Reaction R01845. No gene is listed for this step.
11) Sedoheptulose 7-phosphate + D-Glyceraldehyde 3-phosphate <=> D-Ribose 5-phosphate + D-Xylulose 5-phosphate. Reaction R01641 (6567979), as in step 6 of module M00004.
12) D-Ribose 5-phosphate <=> D-Ribulose 5-phosphate. Reaction R01056 (Rpi), as in step 5 of module M00004.
13) From the product of step 11: D-Xylulose 5-phosphate <=> D-Ribulose 5-phosphate. Reaction R01529 (Rpe), as in step 4 of module M00004.
14) D-Ribulose 5-phosphate => D-Ribulose 1,5-bisphosphate. Reaction R01523. No gene is listed for this step.

[Photorespiration (module M00532, partly present)]
1) D-Ribulose 1,5-bisphosphate => 2-Phosphoglycolate + 3-Phospho-D-glycerate. Reaction R03140. No gene is listed for this step.
2) 2-Phosphoglycolate => Glycolate. 2-Phosphoglycolate + H2O <=> Glycolate + Orthophosphate (R01334, EC 3.1.3.18). Catalysed by phosphoglycolate phosphatase: 6556506, 6558967, 6558989, 6571330.
3) Glycolate + Oxygen <=> Glyoxylate + Hydrogen peroxide (R00475, EC 1.1.3.15). Catalysed by (S)-2-hydroxy-acid oxidase: 6559764, 6559778, 6559974.
4) Hydrogen peroxide => Oxygen. 2 Hydrogen peroxide <=> Oxygen + 2 H2O (R00009, EC 1.11.1.6). Catalysed by catalase: 6558086, 6566549.
5) From the product of step 3: Glyoxylate + L-Glutamate => 2-Oxoglutarate + Glycine. Glycine + 2-Oxoglutarate <=> Glyoxylate + L-Glutamate (R00372, EC 2.6.1.44). Catalysed by alanine-glyoxylate transaminase / (R)-3-amino-2-methylpropionate-pyruvate transaminase: 6557381; alanine-glyoxylate transaminase / serine-glyoxylate transaminase / serine-pyruvate transaminase: Agxt (6565240).
* Alternative to step 5: Glyoxylate => Glycine. L-Alanine + Glyoxylate <=> Pyruvate + Glycine (R00369, EC 2.6.1.44). Catalysed by alanine-glyoxylate transaminase / (R)-3-amino-2-methylpropionate-pyruvate transaminase: 6557381; alanine-glyoxylate transaminase / serine-glyoxylate transaminase / serine-pyruvate transaminase: Agxt.
6) Glycine => L-Serine. 5,10-Methylenetetrahydrofolate + Glycine + H2O <=> Tetrahydrofolate + L-Serine (R00945, EC 2.1.2.1). Catalysed by glycine hydroxymethyltransferase: Shmt (6566024).
7) L-Serine + Glyoxylate <=> Hydroxypyruvate + Glycine (R00588, EC 2.6.1.45). Catalysed by alanine-glyoxylate transaminase / serine-glyoxylate transaminase / serine-pyruvate transaminase: Agxt.
8) Hydroxypyruvate => D-Glycerate. Reaction R01388 or R01392. No gene is listed for this step.
9) D-Glycerate => 3-Phospho-D-glycerate. Reaction R01514. No gene is listed for this step.
10) From the product of step 7: Glycine => Ammonia. Reaction R01221 (6563938, 6558017, 6561598, ppl), as in step 4 of module M00621.

[Further reactions]
* Crotonoyl-CoA <=> (S)-3-Hydroxybutanoyl-CoA. (S)-3-Hydroxybutanoyl-CoA <=> Crotonoyl-CoA + H2O (R03026, EC 4.2.1.17). Catalysed by enoyl-CoA hydratase: Echs1.
* Acetoacetyl-CoA <=> Acetyl-CoA. 2 Acetyl-CoA <=> CoA + Acetoacetyl-CoA (R00238, EC 2.3.1.9). Catalysed by acetyl-CoA C-acetyltransferase: Acat2 (6556883), Acat1 (6569245).
* Pyruvate => Oxaloacetate. ATP + Pyruvate + HCO3- <=> ADP + Orthophosphate + Oxaloacetate (R00344, EC 6.4.1.1). Catalysed by pyruvate carboxylase: PCB (6560649), 6561098.
* D-Glycerate => 2-Phospho-D-glycerate. D-Glycerate + ATP <=> 2-Phospho-D-glycerate + ADP (R08572, EC 2.7.1.165). Catalysed by glycerate 2-kinase: 6561972.
* Oxaloacetate <=> L-Aspartate. L-Aspartate + 2-Oxoglutarate <=> Oxaloacetate + L-Glutamate (R00355, EC 2.6.1.1). Catalysed by aspartate aminotransferase, cytoplasmic: Got1 (6561193); aspartate aminotransferase, mitochondrial: Got2 (6570225).
* Pyruvate <=> L-Alanine. L-Alanine + 2-Oxoglutarate <=> Pyruvate + L-Glutamate (R00258, EC 2.6.1.2). Catalysed by alanine transaminase: 6566181.
* Acetate => Acetyl-CoA. ATP + Acetate + CoA <=> AMP + Diphosphate + Acetyl-CoA (R00235, EC 6.2.1.1). Catalysed by acetyl-CoA synthetase: AcCoAS (6556453).
* (S)-Malate <=> Pyruvate + CO2. (S)-Malate + NADP+ <=> Pyruvate + CO2 + NADPH + H+ (R00216, EC 1.1.1.40). Catalysed by malate dehydrogenase (oxaloacetate-decarboxylating)(NADP+): 6559926, 6560717, Men (6563933), Men-b (6568207).
* D-Ribose 5-phosphate <=> 5-Phospho-alpha-D-ribose 1-diphosphate. ATP + D-Ribose 5-phosphate <=> AMP + 5-Phospho-alpha-D-ribose 1-diphosphate (R01049, EC 2.7.6.1). Catalysed by ribose-phosphate pyrophosphokinase: Prps (6557047).
* 2-Oxoglutarate <=> L-Glutamate. L-Glutamate + NADP+ + H2O <=> 2-Oxoglutarate + Ammonia + NADPH + H+ (R00248, EC 1.4.1.3). Catalysed by glutamate dehydrogenase (NAD(P)+): bb8 (6567242), Gdh (6567483).
* Pyruvate => Acetyl-CoA. Pyruvate + CoA + NAD+ <=> Acetyl-CoA + CO2 + NADH + H+ (R00209, EC 1.2.1.104). Catalysed by pyruvate dehydrogenase E1 component subunit alpha: 6561097, Pdha (6564638); pyruvate dehydrogenase E1 component subunit beta: Pdhb (6567379); dihydrolipoyl dehydrogenase: 6558017; pyruvate dehydrogenase E2 component (dihydrolipoyllysine-residue acetyltransferase): muc (6567194).
* Butanoyl-CoA => Crotonoyl-CoA. Butanoyl-CoA + FAD <=> FADH2 + Crotonoyl-CoA (R01175, EC 1.3.3.6, 1.3.8.1). Catalysed by acyl-CoA oxidase: 6559236, 6559386, Acox57D-d, 6559975, ACOX1, Acox3, 6564606, 6566992; butyryl-CoA dehydrogenase: Arc42, 6568364.
* 2-Oxoglutarate => Succinyl-CoA. 2-Oxoglutarate + CoA + NAD+ <=> Succinyl-CoA + CO2 + NADH + H+ (R08549, EC 1.2.1.105). Catalysed by 2-oxoglutarate dehydrogenase E1 component: Nc73EF, 6558628; dihydrolipoyl dehydrogenase: 6558017; 2-oxoglutarate dehydrogenase E2 component (dihydrolipoamide succinyltransferase): 6563518, 6563732.
* alpha-D-Glucose 6-phosphate <=> beta-D-Fructose 6-phosphate (R02740, EC 5.3.1.9). Catalysed by glucose-6-phosphate isomerase: Pgi.
* L-Serine => Ammonia + Pyruvate. L-Serine <=> Pyruvate + Ammonia (R00220, EC 4.3.1.19). Catalysed by threonine dehydratase: 6563298.
* Formaldehyde => Formate. S-Formylglutathione + H2O <=> Formate + Glutathione (R00527, EC 3.1.2.12). Catalysed by S-formylglutathione hydrolase: 6567852.
* Formaldehyde => Formate. S-(Hydroxymethyl)glutathione + NAD+ <=> S-Formylglutathione + NADH + H+ (R06983, EC 1.1.1.284). Catalysed by S-(hydroxymethyl)glutathione dehydrogenase / alcohol dehydrogenase: Fdh (6563339).

[Modules complete in this genome]
* Serine biosynthesis, glycerate-3P => serine (M00020)
* Citrate cycle, first carbon oxidation, oxaloacetate => 2-oxoglutarate (M00010)
* Citrate cycle, second carbon oxidation, 2-oxoglutarate => oxaloacetate (M00011)
* Glycolysis, core module involving three-carbon compounds (M00002)
* Pentose phosphate pathway (Pentose phosphate cycle) (M00004)
* PRPP biosynthesis, ribose-5P => PRPP (M00005)
* Pentose phosphate pathway, oxidative phase, glucose-6P => ribulose-5P (M00006)
* Glycolysis (Embden-Meyerhof pathway), glucose => pyruvate (M00001)
* Pentose phosphate pathway, non-oxidative phase, fructose-6P => ribose-5P (M00007)
* Citrate cycle (TCA cycle, Krebs cycle) (M00009)
* Malonate semialdehyde pathway, propanoyl-CoA => acetyl-CoA (M00013)
* Glycine cleavage system (M00621)
* Pyruvate oxidation, pyruvate => acetyl-CoA (M00307)
